AGORA2 Escherichia coli KTE134: Squalene and cholesterol synthesis
Organism: Escherichia coli KTE134
4 reactions and 7 genes.

1. Diphosphomevalonate Decarboxylase, Cytosol
   (R)-5-Diphosphomevalonate + ATP => ADP + CO2 + Isopentenyl diphosphate + phosphate  (cytosol)
   Genes: WP_000137657.1

2. Isopentenyl-Diphosphate D-Isomerase, EC 5.3.3.2
   Isopentenyl diphosphate <=> Dimethylallyl diphosphate  (cytosol)
   Genes: WP_001192806.1 or A1YK_RS16515

3. (2E,6E)-farnesyl-diphosphate diphosphate-lyase(alpha-farnesene-forming)
   Farnesyl diphosphate <=> alpha-Farnesene + Diphosphate  (cytosol)
   Genes: A1YK_RS13790 or WP_001297933.1

4. Mevalonate Kinase (ATP) Cytosol
   ATP + (R)-mevalonate => (R)-5-phosphonatomevalonate(3-) + ADP + H+  (cytosol)
   Genes: WP_001219315.1 or A1YK_RS13890